Transport, extracellular in Streptococcus pneumoniae GA11426
Subsystem of AGORA2 Streptococcus pneumoniae GA11426, a genome-scale metabolic model of Streptococcus pneumoniae GA11426, version 2.01. It holds 140 reactions and 116 genes.

reaction | equation | compartment | EC | gene rule | PMID
4-aminobenzoic acid transport via proton symport | 4-Aminobenzoate [extracellular space] + H+ [extracellular space] → 4-Aminobenzoate [cytosol] + H+ [cytosol] | several | - | - | -
Acetaldehyde Reversible Transport | Acetaldehyde [extracellular space] ⇌ Acetaldehyde [cytosol] | several | - | - | -
N-acetylglucosamine transport via proton symport irreversible | N-acetyl-D-glucosamine [extracellular space] + H+ [extracellular space] → N-acetyl-D-glucosamine [cytosol] + H+ [cytosol] | several | - | - | -
N-Acetyl-D-glucosamine transport via PEP:Pyr PTS | N-acetyl-D-glucosamine [extracellular space] + Phosphoenolpyruvate [cytosol] → N-acetyl-D-glucosamine 6-phosphate(2-) [cytosol] + Pyruvate [cytosol] | several | 2.7.1.69 | SPAR23_RS10575 and unknown gene and SPAR23_RS07975 and SPAR23_RS07975 | -
N-acetylneuraminic acid uptake via ABC transporter | N-acetylneuraminate [extracellular space] + ATP [cytosol] + H2O [cytosol] → N-acetylneuraminate [cytosol] + ADP [cytosol] + H+ [cytosol] + phosphate [cytosol] | several | - | - | -
acetate transporter | Acetate [extracellular space] ⇌ Acetate [cytosol] | several | - | - | -
adenine transport in via proton symport | Adenine [extracellular space] + H+ [extracellular space] → Adenine [cytosol] + H+ [cytosol] | several | - | - | -
L-alanyl-L-aspartate transport via ABC system | L-alanyl-L-aspartate [extracellular space] + ATP [cytosol] + H2O [cytosol] → ADP [cytosol] + L-alanyl-L-aspartate [cytosol] + H+ [cytosol] + phosphate [cytosol] | several | - | SPAR23_RS12355 or SPAR23_RS12365 or SPAR23_RS12360 or (SPAR23_RS08700 or SPAR23_RS14985 or SPAR23_RS09130 or SPAR23_RS05200 or SPAR23_RS12375) | -
L-alanyl-L-glutamine transport via ABC system | L-alanyl-L-glutamine [extracellular space] + ATP [cytosol] + H2O [cytosol] → ADP [cytosol] + L-alanyl-L-glutamine [cytosol] + H+ [cytosol] + phosphate [cytosol] | several | - | SPAR23_RS12355 or SPAR23_RS12365 or SPAR23_RS12360 or (SPAR23_RS14985 or SPAR23_RS08700 or SPAR23_RS09130 or SPAR23_RS12375 or SPAR23_RS05200) | -
L-alanyl-L-glutamate transport via ABC system | L-alanyl-L-glutamate [extracellular space] + ATP [cytosol] + H2O [cytosol] → ADP [cytosol] + L-alanyl-L-glutamate [cytosol] + H+ [cytosol] + phosphate [cytosol] | several | - | SPAR23_RS12355 or SPAR23_RS12365 or SPAR23_RS12360 or (SPAR23_RS09130 or SPAR23_RS08700 or SPAR23_RS14985 or SPAR23_RS05200 or SPAR23_RS12375) | -
L-alanylglycine transport via ABC system | L-alanylglycine [extracellular space] + ATP [cytosol] + H2O [cytosol] → ADP [cytosol] + L-alanylglycine [cytosol] + H+ [cytosol] + phosphate [cytosol] | several | - | SPAR23_RS12355 or SPAR23_RS12365 or SPAR23_RS12360 or (SPAR23_RS09130 or SPAR23_RS14985 or SPAR23_RS08700 or SPAR23_RS12375 or SPAR23_RS05200) | -
L-alanyl-L-histidine transport via ABC system | L-alanyl-L-histidine [extracellular space] + ATP [cytosol] + H2O [cytosol] → ADP [cytosol] + L-alanyl-L-histidine [cytosol] + H+ [cytosol] + phosphate [cytosol] | several | - | SPAR23_RS12355 or SPAR23_RS12365 or SPAR23_RS12360 or (SPAR23_RS14985 or SPAR23_RS08700 or SPAR23_RS09130 or SPAR23_RS12375 or SPAR23_RS05200) | -
L-alanyl-L-leucine transport via ABC system | L-alanyl-L-leucine [extracellular space] + ATP [cytosol] + H2O [cytosol] → ADP [cytosol] + L-alanyl-L-leucine [cytosol] + H+ [cytosol] + phosphate [cytosol] | several | - | SPAR23_RS12355 or SPAR23_RS12365 or SPAR23_RS12360 or (SPAR23_RS12375 or SPAR23_RS05200 or SPAR23_RS14985 or SPAR23_RS08700 or SPAR23_RS09130) | -
L-alanyl-L-threonine transport via ABC system | L-alanyl-L-threonine [extracellular space] + ATP [cytosol] + H2O [cytosol] → ADP [cytosol] + L-alanyl-L-threonine [cytosol] + H+ [cytosol] + phosphate [cytosol] | several | - | SPAR23_RS12355 or SPAR23_RS12365 or SPAR23_RS12360 or (SPAR23_RS05200 or SPAR23_RS12375 or SPAR23_RS08700 or SPAR23_RS14985 or SPAR23_RS09130) | -
L-Alanine Reversible Transport via Proton Symport | L-alanine [extracellular space] + H+ [extracellular space] ⇌ L-alanine [cytosol] + H+ [cytosol] | several | - | - | -
arbutin transport via PEP:Pyr PTS | Arbutin [extracellular space] + Phosphoenolpyruvate [cytosol] → Arbutin 6-phosphate [cytosol] + Pyruvate [cytosol] | several | - | SPAR23_RS06330 and SPAR23_RS10575 and unknown gene and SPAR23_RS06330 and SPAR23_RS06330 | -
L-arabinose transport via ABC system | L-arabinose [extracellular space] + ATP [cytosol] + H2O [cytosol] → ADP [cytosol] + L-arabinose [cytosol] + H+ [cytosol] + phosphate [cytosol] | several | 3.6.3.17 | ((SPAR23_RS12395 or SPAR23_RS11215 or SPAR23_RS11880) and (SPAR23_RS04010 or SPAR23_RS11220 or SPAR23_RS12400) and SPAR23_RS12405) or SPAR23_RS08430 | -
L-arginine transport via ABC system | L-arginine [extracellular space] + ATP [cytosol] + H2O [cytosol] → ADP [cytosol] + L-arginine [cytosol] + H+ [cytosol] + phosphate [cytosol] | several | 3.6.3.21 | 760764.3.1154_30.peg or 760764.3.437_30.peg | -
Y+Lat2 Utilized Transport | L-arginine [extracellular space] + Ornithine [cytosol] ⇌ L-arginine [cytosol] + Ornithine [extracellular space] | several | - | 760764.3.2194.peg | -
L arginine transport in via proton symport | L-arginine [extracellular space] + H+ [extracellular space] → L-arginine [cytosol] + H+ [cytosol] | several | - | - | -
L-asparagine reversible transport via proton symport | L-asparagine [extracellular space] + H+ [extracellular space] ⇌ L-asparagine [cytosol] + H+ [cytosol] | several | - | - | -
L-aspartate reversible transport via proton symport | L-aspartate [extracellular space] + H+ [extracellular space] ⇌ L-aspartate [cytosol] + H+ [cytosol] | several | - | - | -
Calcium transport via proton antiport, irreversible | calcium(2+) [extracellular space] + H+ [cytosol] → calcium(2+) [cytosol] + H+ [extracellular space] | several | - | - | -
cadmium transport out via ABC system | ATP [cytosol] + Cadmium [cytosol] + H2O [cytosol] → ADP [cytosol] + Cadmium [extracellular space] + H+ [cytosol] + phosphate [cytosol] | several | 3.6.3.3, 3.6.3.46 | SPAR23_RS07000 | -
cadmium transport out via antiport, reversible | Cadmium [cytosol] + H+ [extracellular space] + potassium [extracellular space] ⇌ Cadmium [extracellular space] + H+ [cytosol] + potassium [cytosol] | several | - | SPAR23_RS12205 | -
potassium transport via uniport reversible (facilitated diffusion) | potassium [extracellular space] ⇌ potassium [cytosol] | several | - | - | -
potassium proton antiporter irreversible | H+ [extracellular space] + potassium [cytosol] → H+ [cytosol] + potassium [extracellular space] | several | - | (SPAR23_RS03950 or SPAR23_RS05675) or (SPAR23_RS05680 or SPAR23_RS03955) | -
Zinc transport out via antiport | H+ [extracellular space] + potassium [extracellular space] + Zinc [cytosol] ⇌ H+ [cytosol] + potassium [cytosol] + Zinc [extracellular space] | several | - | SPAR23_RS12205 | -
zinc transport via ABC system | ATP [cytosol] + H2O [cytosol] + Zinc [extracellular space] → ADP [cytosol] + H+ [cytosol] + phosphate [cytosol] + Zinc [cytosol] | several | 3.6.3.5 | SPAR23_RS14255 and SPAR23_RS14250 and unknown gene | -
cellobiose transport via PEPPyr PTS | cellobiose [extracellular space] + Phosphoenolpyruvate [cytosol] → 6-Phospho-beta-D-glucosyl-(1,4)-D-glucose [cytosol] + Pyruvate [cytosol] | several | - | ((SPAR23_RS04720 or SPAR23_RS11945 or SPAR23_RS13545) and (SPAR23_RS04730 or SPAR23_RS13535 or SPAR23_RS11960)) or (SPAR23_RS11950 or SPAR23_RS04725 or SPAR23_RS13540) | -
L-cysteinylglycine transport via ABC system | ATP [cytosol] + L-cysteinylglycine [extracellular space] + H2O [cytosol] → ADP [cytosol] + L-cysteinylglycine [cytosol] + H+ [cytosol] + phosphate [cytosol] | several | - | SPAR23_RS12355 or SPAR23_RS12365 or SPAR23_RS12360 or (SPAR23_RS05200 or SPAR23_RS12375 or SPAR23_RS08700 or SPAR23_RS14985 or SPAR23_RS09130) | -
CO2 Transporter via Diffusion | CO2 [extracellular space] ⇌ CO2 [cytosol] | several | - | - | -
cobalt transport in/out via permease (no H+) | Co2+ [cytosol] ⇌ Co2+ [extracellular space] | several | - | SPAR23_RS04420 or SPAR23_RS07630 | -
L-cysteine transport via ABC system | ATP [cytosol] + L-cysteine [extracellular space] + H2O [cytosol] → ADP [cytosol] + L-cysteine [cytosol] + H+ [cytosol] + phosphate [cytosol] | several | 3.6.3.21 | 760764.3.161_19.peg or 760764.3.633_19.peg | -
M-diaminopimelic acid ABC transport | meso-2,6-Diaminoheptanedioate [extracellular space] + ATP [cytosol] + H2O [cytosol] → meso-2,6-Diaminoheptanedioate [cytosol] + ADP [cytosol] + H+ [cytosol] + phosphate [cytosol] | several | - | - | -
Gemcitabine (2,2-difluorodeoxycytidine) Purine nucleoside ABC transporter | ATP [cytosol] + Gemcitabine [extracellular space] + H2O [cytosol] → ADP [cytosol] + Gemcitabine [cytosol] + H+ [cytosol] + phosphate [cytosol] | several | - | 760764.3.1175_22.peg or 760764.3.1176_23.peg | -
2,2-Difluorodeoxyuridine export | 2,2-Difluorodeoxyuridine [cytosol] → 2,2-Difluorodeoxyuridine [extracellular space] | several | - | 760764.3.1175_22.peg or 760764.3.1176_23.peg | -
ethanol reversible transport via proton symport | Ethanol [extracellular space] + H+ [extracellular space] ⇌ Ethanol [cytosol] + H+ [cytosol] | several | - | - | -
iron (II) transport via ABC system | ATP [cytosol] + Fe2+ [extracellular space] + H2O [cytosol] → ADP [cytosol] + Fe2+ [cytosol] + H+ [cytosol] + phosphate [cytosol] | several | - | - | -
iron (III) transport via ABC system | ATP [cytosol] + Fe3+ [extracellular space] + H2O [cytosol] → ADP [cytosol] + Fe3+ [cytosol] + H+ [cytosol] + phosphate [cytosol] | several | 3.6.3.30 | - | -
Folate Transport by ABCa11 | ATP [cytosol] + Folate [cytosol] + H2O [cytosol] → ADP [cytosol] + Folate [extracellular space] + H+ [cytosol] + phosphate [cytosol] | several | - | 760764.3.2266_27.peg or 760764.3.2267_27.peg | -
formate transport via diffusion | Formate [extracellular space] ⇌ Formate [cytosol] | several | - | - | -
D-fructose transport via PEP:Pyr PTS | D-Fructose [extracellular space] + Phosphoenolpyruvate [cytosol] → D-Fructose 1-phosphate [cytosol] + Pyruvate [cytosol] | several | - | SPAR23_RS09245 and unknown gene and SPAR23_RS10575 and SPAR23_RS09245 and SPAR23_RS09245 | -
Transport of D-Fructose via Uniport | D-Fructose [extracellular space] ⇌ D-Fructose [cytosol] | several | - | - | -
Galactitol transport via PEP:Pyr PTS | galactitol [extracellular space] + Phosphoenolpyruvate [cytosol] → Galactitol 1-phosphate [cytosol] + Pyruvate [cytosol] | several | - | unknown gene and SPAR23_RS10575 and unknown genes | -
D-galactose transport via ABC system | ATP [cytosol] + D-Galactose [extracellular space] + H2O [cytosol] → ADP [cytosol] + D-Galactose [cytosol] + H+ [cytosol] + phosphate [cytosol] | several | 3.6.3.17 | - | -
D-glucosamine transport via PEP:Pyr PTS | D-Glucosamine [extracellular space] + Phosphoenolpyruvate [cytosol] → D-Glucosamine 6-phosphate [cytosol] + Pyruvate [cytosol] | several | - | unknown gene and SPAR23_RS10575 | -
Glycoaldehydye reversible transport | glycolaldehyde [extracellular space] ⇌ glycolaldehyde [cytosol] | several | - | - | -
glucuronate transport in via proton symport | D-glucuronate [extracellular space] + H+ [extracellular space] ⇌ D-glucuronate [cytosol] + H+ [cytosol] | several | - | - | -
D-glucose transport via ABC system | ATP [cytosol] + D-glucose [extracellular space] + H2O [cytosol] → ADP [cytosol] + D-glucose [cytosol] + H+ [cytosol] + phosphate [cytosol] | several | 3.6.3.17 | ((SPAR23_RS11215 or SPAR23_RS11880 or SPAR23_RS12395) and (SPAR23_RS12400 or SPAR23_RS11220 or SPAR23_RS04010) and SPAR23_RS12405) or SPAR23_RS08430 | -
D-glucose transport via PEP:Pyr PTS | D-glucose [extracellular space] + Phosphoenolpyruvate [cytosol] → D-Glucose 6-phosphate [cytosol] + Pyruvate [cytosol] | several | - | (SPAR23_RS10575 and unknown genes or (SPAR23_RS07130 and SPAR23_RS07130) | -
L-glutamate transport via proton symport, reversible | L-glutamate [extracellular space] + H+ [extracellular space] ⇌ L-glutamate [cytosol] + H+ [cytosol] | several | - | - | -
Glycyl-L-asparagine transport via ABC system | ATP [cytosol] + Glycyl-L-asparagine [extracellular space] + H2O [cytosol] → ADP [cytosol] + Glycyl-L-asparagine [cytosol] + H+ [cytosol] + phosphate [cytosol] | several | - | SPAR23_RS12355 or SPAR23_RS12365 or SPAR23_RS12360 or (SPAR23_RS09130 or SPAR23_RS14985 or SPAR23_RS08700 or SPAR23_RS05200 or SPAR23_RS12375) | -
Glycyl-L-aspartate transport via ABC system | ATP [cytosol] + Glycyl-L-aspartate [extracellular space] + H2O [cytosol] → ADP [cytosol] + Glycyl-L-aspartate [cytosol] + H+ [cytosol] + phosphate [cytosol] | several | - | SPAR23_RS12355 or SPAR23_RS12365 or SPAR23_RS12360 or (SPAR23_RS09130 or SPAR23_RS08700 or SPAR23_RS14985 or SPAR23_RS12375 or SPAR23_RS05200) | -
Glycine betaine transport via ABC system | ATP [cytosol] + glycine betaine [extracellular space] + H2O [cytosol] → ADP [cytosol] + glycine betaine [cytosol] + H+ [cytosol] + phosphate [cytosol] | several | - | SPAR23_RS12225 or SPAR23_RS12220 | -
Gly-Cys ABC transporter | ATP [cytosol] + Gly-Cys [extracellular space] + H2O [cytosol] → ADP [cytosol] + Gly-Cys [cytosol] + H+ [cytosol] + phosphate [cytosol] | several | - | SPAR23_RS12355 or SPAR23_RS12365 or SPAR23_RS12360 or (SPAR23_RS12375 or SPAR23_RS05200 or SPAR23_RS09130 or SPAR23_RS08700 or SPAR23_RS14985) | -
Glycerol Transport via Channel | Glycerol [cytosol] ⇌ Glycerol [extracellular space] | several | - | SPAR23_RS14310 | -
Glycyl-L-glutamine transport via ABC system | ATP [cytosol] + Glycyl-L-glutamine [extracellular space] + H2O [cytosol] → ADP [cytosol] + Glycyl-L-glutamine [cytosol] + H+ [cytosol] + phosphate [cytosol] | several | - | SPAR23_RS12355 or SPAR23_RS12365 or SPAR23_RS12360 or (SPAR23_RS05200 or SPAR23_RS12375 or SPAR23_RS14985 or SPAR23_RS08700 or SPAR23_RS09130) | -
Glycyl-L-glutamate transport via ABC system | ATP [cytosol] + Glycyl-L-glutamate [extracellular space] + H2O [cytosol] → ADP [cytosol] + Glycyl-L-glutamate [cytosol] + H+ [cytosol] + phosphate [cytosol] | several | - | SPAR23_RS12355 or SPAR23_RS12365 or SPAR23_RS12360 or (SPAR23_RS05200 or SPAR23_RS12375 or SPAR23_RS14985 or SPAR23_RS08700 or SPAR23_RS09130) | -
Transport of Glycylleucine by the Apical Pept1 Amino Acid Transporters | Glycylleucine [extracellular space] + H+ [extracellular space] → Glycylleucine [cytosol] + H+ [cytosol] | several | - | SPAR23_RS12355 or SPAR23_RS12365 or SPAR23_RS12360 or (SPAR23_RS09130 or SPAR23_RS14985 or SPAR23_RS08700 or SPAR23_RS05200 or SPAR23_RS12375) | -
Glycyl-L-methionine transport via ABC system | ATP [cytosol] + Glycyl-L-methionine [extracellular space] + H2O [cytosol] → ADP [cytosol] + Glycyl-L-methionine [cytosol] + H+ [cytosol] + phosphate [cytosol] | several | - | SPAR23_RS12355 or SPAR23_RS12365 or SPAR23_RS12360 or (SPAR23_RS09130 or SPAR23_RS08700 or SPAR23_RS14985 or SPAR23_RS12375 or SPAR23_RS05200) | -
Glycyl-L-phenylalanine transport via ABC system | ATP [cytosol] + Glycylphenylalanine [extracellular space] + H2O [cytosol] → ADP [cytosol] + Glycylphenylalanine [cytosol] + H+ [cytosol] + phosphate [cytosol] | several | - | SPAR23_RS12355 or SPAR23_RS12365 or SPAR23_RS12360 or (SPAR23_RS09130 or SPAR23_RS08700 or SPAR23_RS14985 or SPAR23_RS12375 or SPAR23_RS05200) | -
Glycyl-L-proline transport via ABC system | ATP [cytosol] + Glycylproline [extracellular space] + H2O [cytosol] → ADP [cytosol] + Glycylproline [cytosol] + H+ [cytosol] + phosphate [cytosol] | several | - | SPAR23_RS12355 or SPAR23_RS12365 or SPAR23_RS12360 or (SPAR23_RS08700 or SPAR23_RS14985 or SPAR23_RS09130 or SPAR23_RS05200 or SPAR23_RS12375) | -
Glycyl-L-tyrosine transport via ABC system | ATP [cytosol] + Glycyl-L-tyrosine [extracellular space] + H2O [cytosol] → ADP [cytosol] + Glycyl-L-tyrosine [cytosol] + H+ [cytosol] + phosphate [cytosol] | several | - | SPAR23_RS12355 or SPAR23_RS12365 or SPAR23_RS12360 or (SPAR23_RS14985 or SPAR23_RS08700 or SPAR23_RS09130 or SPAR23_RS12375 or SPAR23_RS05200) | -
H2O Transport via Diffusion | H2O [extracellular space] ⇌ H2O [cytosol] | several | - | - | -
Heme transport via ABC system | ATP [cytosol] + H2O [cytosol] + Protoheme [extracellular space] → ADP [cytosol] + H+ [cytosol] + Protoheme [cytosol] + phosphate [cytosol] | several | 3.6.3.41 | - | -
Mercury (Hg+2) ABC transporter | ATP [cytosol] + H2O [cytosol] + Hg2+ [cytosol] → ADP [cytosol] + H+ [cytosol] + Hg2+ [extracellular space] + phosphate [cytosol] | several | - | SPAR23_RS07000 | -
L-histidine reversible transport via proton symport | H+ [extracellular space] + L-histidine [extracellular space] ⇌ H+ [cytosol] + L-histidine [cytosol] | several | - | - | -
Hydroxymethylpyrimidine transport via ABC | 4-Amino-5-hydroxymethyl-2-methylpyrimidine [extracellular space] + ATP [cytosol] + H2O [cytosol] → 4-Amino-5-hydroxymethyl-2-methylpyrimidine [cytosol] + ADP [cytosol] + H+ [cytosol] + phosphate [cytosol] | several | - | 760764.3.727_26.peg or 760764.3.728_29.peg | -
L-isoleucine transport via ABC system | ATP [cytosol] + H2O [cytosol] + L-isoleucine [extracellular space] → ADP [cytosol] + H+ [cytosol] + L-isoleucine [cytosol] + phosphate [cytosol] | several | - | 760764.3.755_22.peg or 760764.3.757_23.peg or 760764.3.758_26.peg or 760764.3.759_25.peg or 760764.3.760_24.peg | -
Transport of L-Isoleucine  via Diffusion | L-isoleucine [extracellular space] ⇌ L-isoleucine [cytosol] | several | - | 760764.3.159_29.peg | -
L isoleucine transport in via proton symport | H+ [extracellular space] + L-isoleucine [extracellular space] → H+ [cytosol] + L-isoleucine [cytosol] | several | - | SPAR23_RS06545 | -
Transport of L-Isoleucine  via Sodium Symport | L-isoleucine [extracellular space] + Sodium [extracellular space] → L-isoleucine [cytosol] + Sodium [cytosol] | several | - | 760764.3.640_27.peg | -
Inulin import through ABC transport system | ATP [cytosol] + H2O [cytosol] + Chicory inulin [extracellular space] → ADP [cytosol] + H+ [cytosol] + Chicory inulin [cytosol] + phosphate [cytosol] | several | - | - | -
Lactose transport via PEP:Pyr PTS | Lactose [extracellular space] + Phosphoenolpyruvate [cytosol] → Lactose 6-phosphate [cytosol] + Pyruvate [cytosol] | several | 2.8.3.1 | (SPAR23_RS05670 or SPAR23_RS10610) or SPAR23_RS10615 or (SPAR23_RS10610 or SPAR23_RS05670) | -
L-leucine transport via ABC system | ATP [cytosol] + H2O [cytosol] + L-leucine [extracellular space] → ADP [cytosol] + H+ [cytosol] + L-leucine [cytosol] + phosphate [cytosol] | several | - | 760764.3.755_22.peg or 760764.3.757_23.peg or 760764.3.758_26.peg or 760764.3.759_25.peg or 760764.3.760_24.peg | -
L-leucine reversible transport via proton symport | H+ [extracellular space] + L-leucine [extracellular space] ⇌ H+ [cytosol] + L-leucine [cytosol] | several | - | SPAR23_RS06545 | -
Transport of L-Leucine via Sodium Symport | L-leucine [extracellular space] + Sodium [extracellular space] → L-leucine [cytosol] + Sodium [cytosol] | several | - | 760764.3.640_27.peg | -
L-lysine reversible transport via proton symport | H+ [extracellular space] + L-lysine [extracellular space] ⇌ H+ [cytosol] + L-lysine [cytosol] | several | - | 760764.3.436_23.peg | -
L-Lactate Reversible Transport via Proton Symport | H+ [extracellular space] + L-lactate [extracellular space] ⇌ H+ [cytosol] + L-lactate [cytosol] | several | - | - | -
maltohexaose transport via ABC system | ATP [cytosol] + H2O [cytosol] + Maltohexaose [extracellular space] → ADP [cytosol] + H+ [cytosol] + Maltohexaose [cytosol] + phosphate [cytosol] | several | - | SPAR23_RS13940 or SPAR23_RS13945 or SPAR23_RS13935 | -
Maltotriose transport via ABC system | ATP [cytosol] + H2O [cytosol] + maltotriose [extracellular space] → ADP [cytosol] + H+ [cytosol] + maltotriose [cytosol] + phosphate [cytosol] | several | 3.6.3 | SPAR23_RS13945 and unknown gene and SPAR23_RS13935 and SPAR23_RS13940 | -
maltose transport via ABC system | ATP [cytosol] + H2O [cytosol] + Maltose [extracellular space] → ADP [cytosol] + H+ [cytosol] + Maltose [cytosol] + phosphate [cytosol] | several | 3.6.3.19 | ((SPAR23_RS11215 or SPAR23_RS11880 or SPAR23_RS12395) and (SPAR23_RS12400 or SPAR23_RS11220 or SPAR23_RS04010) and SPAR23_RS12405) or SPAR23_RS08430 or (SPAR23_RS13940 and SPAR23_RS13935 and SPAR23_RS13945) | -
maltose transport via PEP:Pyr PTS | Maltose [extracellular space] + Phosphoenolpyruvate [cytosol] → Maltose 6-phosphate [cytosol] + Pyruvate [cytosol] | several | - | SPAR23_RS07130 and unknown gene and SPAR23_RS10575 and SPAR23_RS07130 | -
mannotriose transport via ABC transporter | ATP [cytosol] + H2O [cytosol] + mannotriose (beta-1,4) [extracellular space] → ADP [cytosol] + H+ [cytosol] + mannotriose (beta-1,4) [cytosol] + phosphate [cytosol] | several | - | - | -
D-mannose transport via PEP:Pyr PTS | D-Mannose [extracellular space] + Phosphoenolpyruvate [cytosol] → D-Mannose 6-phosphate [cytosol] + Pyruvate [cytosol] | several | - | (SPAR23_RS04880 or SPAR23_RS14205) or (SPAR23_RS04890 and (SPAR23_RS14210 or SPAR23_RS04885) and SPAR23_RS04890 and unknown gene and SPAR23_RS10575) | -
L-methionyl-L-alanine transport via ABC system | ATP [cytosol] + H2O [cytosol] + L-methionyl-L-alanine [extracellular space] → ADP [cytosol] + H+ [cytosol] + L-methionyl-L-alanine [cytosol] + phosphate [cytosol] | several | - | SPAR23_RS12355 or SPAR23_RS12365 or SPAR23_RS12360 or (SPAR23_RS14985 or SPAR23_RS08700 or SPAR23_RS09130 or SPAR23_RS05200 or SPAR23_RS12375) | -
D-methionine transport via ABC system | ATP [cytosol] + H2O [cytosol] + D-Methionine [extracellular space] → ADP [cytosol] + H+ [cytosol] + D-Methionine [cytosol] + phosphate [cytosol] | several | - | SPAR23_RS04320 and unknown gene and SPAR23_RS04305 | -
L-methionine S-oxide transport via ABC system | ATP [cytosol] + H2O [cytosol] + L-Methionine Sulfoxide [extracellular space] → ADP [cytosol] + H+ [cytosol] + L-Methionine Sulfoxide [cytosol] + phosphate [cytosol] | several | - | SPAR23_RS04320 and unknown gene and SPAR23_RS04305 | -
L-methionine R-oxide transport via ABC system | ATP [cytosol] + H2O [cytosol] + L-methionine-R-sulfoxide [extracellular space] → ADP [cytosol] + H+ [cytosol] + L-methionine-R-sulfoxide [cytosol] + phosphate [cytosol] | several | - | SPAR23_RS04305 and SPAR23_RS04320 and unknown gene | -
L-methionine transport via ABC system | ATP [cytosol] + H2O [cytosol] + L-methionine [extracellular space] → ADP [cytosol] + H+ [cytosol] + L-methionine [cytosol] + phosphate [cytosol] | several | - | 760764.3.162_25.peg or 760764.3.164_23.peg or 760764.3.165_24.peg or 760764.3.1870_23.peg or 760764.3.2003_23.peg or 760764.3.451_26.peg or 760764.3.453_27.peg or 760764.3.454_28.peg or 760764.3.698_23.peg or 760764.3.794_23.peg | -
Menaquinone secretion (menaquinone 7) | Menaquinone 7 [extracellular space] → Menaquinone 7 [cytosol] | several | - | - | -
mannitol transport via PEP:Pyr PTS | D-Mannitol [extracellular space] + Phosphoenolpyruvate [cytosol] → D-Mannitol 1-phosphate [cytosol] + Pyruvate [cytosol] | several | - | unknown genes and SPAR23_RS10575 | -
manganese transport via ABC system | ATP [cytosol] + H2O [cytosol] + Mn2+ [extracellular space] → ADP [cytosol] + H+ [cytosol] + Mn2+ [cytosol] + phosphate [cytosol] | several | 3.6.3.35 | SPAR23_RS08150 and SPAR23_RS08145 and unknown gene and SPAR23_RS08155 | -
Nicotinic acid transport in via ABC transporter | ATP [cytosol] + H2O [cytosol] + Nicotinate [extracellular space] → ADP [cytosol] + H+ [cytosol] + Nicotinate [cytosol] + phosphate [cytosol] | several | - | 760764.3.1546.peg | -
Sodium Proton Antiporter (H:Na Is 1:1) | H+ [extracellular space] + Sodium [cytosol] ⇌ H+ [cytosol] + Sodium [extracellular space] | several | - | SPAR23_RS06660 or (SPAR23_RS06660 and unknown gene) | -
Nicotinamide transport by proton symport reversible | H+ [cytosol] + Nicotinamide [cytosol] ⇌ H+ [extracellular space] + Nicotinamide [extracellular space] | several | - | - | -
Transport of Ammonium ion | Ammonium [extracellular space] ⇌ Ammonium [cytosol] | several | 3.2.1.18 | - | -
NMN permease | NMN [extracellular space] → NMN [cytosol] | several | - | 760764.3.1842_8.peg | -
O2 transport in via diffusion | O2 [extracellular space] → O2 [cytosol] | several | - | - | -
Lead (Pb+2) ABC transporter | ATP [cytosol] + H2O [cytosol] + Lead [cytosol] → ADP [cytosol] + H+ [cytosol] + Lead [extracellular space] + phosphate [cytosol] | several | - | SPAR23_RS07000 | -
phosphate transport via ABC system | ATP [cytosol] + H2O [cytosol] + phosphate [extracellular space] → ADP [cytosol] + H+ [cytosol] + 2 phosphate [cytosol] | several | 3.6.3.27 | (SPAR23_RS11500 or SPAR23_RS13820) and (SPAR23_RS11485 or SPAR23_RS11480 or SPAR23_RS13835) and (SPAR23_RS11495 or SPAR23_RS13825) and (SPAR23_RS13830 or SPAR23_RS11490) | -
PIt7ir | 3 Sodium [extracellular space] + phosphate [extracellular space] → 3 Sodium [cytosol] + phosphate [cytosol] | several | - | SPAR23_RS05745 | -
Pantothenate transport via ECF transporter | ATP [cytosol] + H2O [cytosol] + (R)-Pantothenate [extracellular space] → ADP [cytosol] + H+ [cytosol] + phosphate [cytosol] + (R)-Pantothenate [cytosol] | several | - | - | -
L-proline transport via ABC system | ATP [cytosol] + H2O [cytosol] + L-proline [extracellular space] → ADP [cytosol] + H+ [cytosol] + phosphate [cytosol] + L-proline [cytosol] | several | - | SPAR23_RS12225 or SPAR23_RS12220 | -
Putrescine-ABC transport | ATP [cytosol] + H2O [cytosol] + Putrescine [extracellular space] → ADP [cytosol] + H+ [cytosol] + phosphate [cytosol] + Putrescine [cytosol] | several | 3.6.3.31 | SPAR23_RS11445 and SPAR23_RS11430 and unknown gene and SPAR23_RS11440 and unknown genes and SPAR23_RS11435 | -
Pyridoxine transport via ECF transporter | ATP [cytosol] + H2O [cytosol] + Pyridoxine [extracellular space] → ADP [cytosol] + H+ [cytosol] + phosphate [cytosol] + Pyridoxine [cytosol] | several | - | 760764.3.1026_18.peg | -
raffinose transport via ABC system (import) | ATP [cytosol] + H2O [cytosol] + Raffinose [extracellular space] → ADP [cytosol] + H+ [cytosol] + phosphate [cytosol] + Raffinose [cytosol] | several | - | - | -
riboflavin transport in via proton symport reversible | H+ [extracellular space] + Riboflavin [extracellular space] ⇌ H+ [cytosol] + Riboflavin [cytosol] | several | - | SPAR23_RS05715 | -
Riboflavin Transport (ATP Dependent) | ATP [cytosol] + H2O [cytosol] + Riboflavin [extracellular space] → ADP [cytosol] + H+ [cytosol] + phosphate [cytosol] + Riboflavin [cytosol] | several | - | 760764.3.456.peg | -
salicin transport via PEP:Pyr PTS | Phosphoenolpyruvate [cytosol] + Salicin [extracellular space] → Pyruvate [cytosol] + Salicin 6-phosphate [cytosol] | several | - | SPAR23_RS06330 and SPAR23_RS10575 and unknown gene and SPAR23_RS06330 and SPAR23_RS06330 | -
D sorbitol transport via PEPPyr PTS | Phosphoenolpyruvate [cytosol] + D-glucitol [extracellular space] → Pyruvate [cytosol] + D-Sorbitol 6-phosphate [cytosol] | several | - | unknown genes and SPAR23_RS10575 and unknown genes | -
sulfate transport in via proton symport | H+ [extracellular space] + sulfate [extracellular space] ⇌ H+ [cytosol] + sulfate [cytosol] | several | - | - | -
spermidine transport via ABC system | ATP [cytosol] + H2O [cytosol] + Spermidine [extracellular space] → ADP [cytosol] + H+ [cytosol] + phosphate [cytosol] + Spermidine [cytosol] | several | 3.6.3.31 | unknown genes and SPAR23_RS11435 and unknown gene and SPAR23_RS11430 and SPAR23_RS11440 and SPAR23_RS11445 | -
Succinate transport via diffusion | Succinate [cytosol] ⇌ Succinate [extracellular space] | several | - | - | -
sucrose transport via PEP:Pyr PTS | Phosphoenolpyruvate [cytosol] + Sucrose [extracellular space] → Pyruvate [cytosol] + Sucrose 6-phosphate [cytosol] | several | 2.7.1.69 | SPAR23_RS07780 and unknown gene and SPAR23_RS10575 and SPAR23_RS07780 | -
thiamine transport via ABC system | ATP [cytosol] + H2O [cytosol] + Thiamin [extracellular space] → ADP [cytosol] + H+ [cytosol] + phosphate [cytosol] + Thiamin [cytosol] | several | - | 760764.3.2243_25.peg or 760764.3.2244_43.peg or 760764.3.2245_44.peg | -
L-threonine reversible transport via proton symport | H+ [extracellular space] + L-threonine [extracellular space] ⇌ H+ [cytosol] + L-threonine [cytosol] | several | - | - | -
Trimethylamine N-oxide transport via proton symport, reversible | H+ [extracellular space] + Trimethylamine N-oxide [extracellular space] ⇌ H+ [cytosol] + Trimethylamine N-oxide [cytosol] | several | - | - | -
Trimethylamine transport via proton symport, reversible | H+ [extracellular space] + trimethylamine [extracellular space] ⇌ H+ [cytosol] + trimethylamine [cytosol] | several | - | - | -
trehalose transport via PEP:Pyr PTS | Phosphoenolpyruvate [cytosol] + Trehalose [extracellular space] → Pyruvate [cytosol] + alpha,alpha-Trehalose 6-phosphate [cytosol] | several | 2.7.1.69 | SPAR23_RS12330 and SPAR23_RS10575 and unknown gene and SPAR23_RS12330 | -
uracil transport in via proton symport | H+ [extracellular space] + uracil [extracellular space] → H+ [cytosol] + uracil [cytosol] | several | - | SPAR23_RS11065 | -
L-valine transport via ABC system | ATP [cytosol] + H2O [cytosol] + L-valine [extracellular space] → ADP [cytosol] + H+ [cytosol] + phosphate [cytosol] + L-valine [cytosol] | several | - | 760764.3.755_22.peg or 760764.3.757_23.peg or 760764.3.758_26.peg or 760764.3.759_25.peg or 760764.3.760_24.peg | -
L-Valine Transport via Diffusion (Extracellular to Cytosol) | L-valine [extracellular space] ⇌ L-valine [cytosol] | several | - | 760764.3.159_29.peg | -
L valine transport in via proton symport | H+ [extracellular space] + L-valine [extracellular space] → H+ [cytosol] + L-valine [cytosol] | several | - | SPAR23_RS06545 | -
L-Valine Transport in via Sodium Symport | Sodium [extracellular space] + L-valine [extracellular space] → Sodium [cytosol] + L-valine [cytosol] | several | - | 760764.3.640_27.peg | -
xanthine transport in via proton symport | H+ [extracellular space] + Xanthine [extracellular space] → H+ [cytosol] + Xanthine [cytosol] | several | - | 760764.3.1830.peg | -
D-xylose transport via ABC system | ATP [cytosol] + H2O [cytosol] + aldehydo-D-xylose [extracellular space] → ADP [cytosol] + H+ [cytosol] + phosphate [cytosol] + aldehydo-D-xylose [cytosol] | several | - | - | -
Free Diffusion | formaldehyde [extracellular space] ⇌ formaldehyde [cytosol] | several | - | - | -
Major Facilitator(MFS) TCDB:2.A.1.14.6 | Chloride [extracellular space] ⇌ Chloride [cytosol] | several | - | - | -
7-Aminoclonazepam transport, reversible, hypothetical reaction | 7-Aminoclonazepam [extracellular space] ⇌ 7-Aminoclonazepam [cytosol] | several | - | - | -
7-Amino Nitrozepam transport, reversible, hypothetical reaction | 7-Amino Nitrozepam [extracellular space] ⇌ 7-Amino Nitrozepam [cytosol] | several | - | - | -
Chloramphenicol transport, reversible, hypothetical reaction | Chloramphenicol [extracellular space] ⇌ Chloramphenicol [cytosol] | several | - | - | -
Clonazepam transport, reversible, hypothetical reaction | Clonazepam [extracellular space] ⇌ Clonazepam [cytosol] | several | - | - | -
Nitrosochloramphenicol transport, reversible, hypothetical reaction | Nitrosochloramphenicol [extracellular space] ⇌ Nitrosochloramphenicol [cytosol] | several | - | - | -
Nitrazepam transport, reversible, hypothetical reaction | Nitrazepam, Benzalin, Neozepam [extracellular space] ⇌ Nitrazepam, Benzalin, Neozepam [cytosol] | several | - | - | -
Copper transport via ABC system | ATP [cytosol] + Cu2+ [extracellular space] + H2O [cytosol] → ADP [cytosol] + Cu2+ [cytosol] + H+ [cytosol] + phosphate [cytosol] | several | 3.6.3.4 | SPAR23_RS07000 | -
Copper export via ATPase | ATP [cytosol] + Cu2+ [cytosol] + H2O [cytosol] → ADP [cytosol] + Cu2+ [extracellular space] + H+ [cytosol] + phosphate [cytosol] | several | 3.6.3, 3.6.3.4 | SPAR23_RS07000 | -
magnesium transport via ABC system | ATP [cytosol] + H2O [cytosol] + magnesium [extracellular space] → ADP [cytosol] + H+ [cytosol] + magnesium [cytosol] + phosphate [cytosol] | several | 3.6.3.2 | - | -
magnesium transport in/out via permease (no H+) | magnesium [cytosol] ⇌ magnesium [extracellular space] | several | - | SPAR23_RS07630 or SPAR23_RS04420 | -

Genes: SPAR23_RS10575, SPAR23_RS07975, SPAR23_RS12355, SPAR23_RS12365, SPAR23_RS12360, SPAR23_RS08700, SPAR23_RS14985, SPAR23_RS09130, SPAR23_RS05200, SPAR23_RS12375, SPAR23_RS06330, SPAR23_RS12395, SPAR23_RS11215, SPAR23_RS11880, SPAR23_RS04010, SPAR23_RS11220, SPAR23_RS12400, SPAR23_RS12405, SPAR23_RS08430, 760764.3.1154_30.peg, 760764.3.437_30.peg, SPAR23_RS07000, SPAR23_RS12205, SPAR23_RS04720, SPAR23_RS11945, SPAR23_RS13545, SPAR23_RS04730, SPAR23_RS13535, SPAR23_RS11960, SPAR23_RS11950, SPAR23_RS04725, SPAR23_RS13540, SPAR23_RS04420, SPAR23_RS07630, 760764.3.161_19.peg, 760764.3.633_19.peg, 760764.3.1175_22.peg, 760764.3.1176_23.peg, 760764.3.2266_27.peg, 760764.3.2267_27.peg, SPAR23_RS09245, SPAR23_RS07130, SPAR23_RS12225, SPAR23_RS12220, SPAR23_RS14310, 760764.3.727_26.peg, 760764.3.728_29.peg, 760764.3.755_22.peg, 760764.3.757_23.peg, 760764.3.758_26.peg, 760764.3.759_25.peg, 760764.3.760_24.peg, SPAR23_RS06545, 760764.3.640_27.peg, 760764.3.159_29.peg, SPAR23_RS03950, SPAR23_RS05675, SPAR23_RS05680, SPAR23_RS03955, SPAR23_RS05670, SPAR23_RS10610, SPAR23_RS10615, 760764.3.436_23.peg, SPAR23_RS13940, SPAR23_RS13945, SPAR23_RS13935, SPAR23_RS04880, SPAR23_RS14205, SPAR23_RS04890, SPAR23_RS14210, SPAR23_RS04885, SPAR23_RS04320, SPAR23_RS04305, 760764.3.162_25.peg, 760764.3.164_23.peg, 760764.3.165_24.peg, 760764.3.1870_23.peg, 760764.3.2003_23.peg, 760764.3.451_26.peg, 760764.3.453_27.peg, 760764.3.454_28.peg, 760764.3.698_23.peg, 760764.3.794_23.peg, SPAR23_RS08150, SPAR23_RS08145, SPAR23_RS08155, 760764.3.1546.peg, SPAR23_RS06660, 760764.3.1842_8.peg, SPAR23_RS11500, SPAR23_RS13820, SPAR23_RS11485, SPAR23_RS11480, SPAR23_RS13835, SPAR23_RS11495, SPAR23_RS13825, SPAR23_RS13830, SPAR23_RS11490, SPAR23_RS05745, SPAR23_RS11445, SPAR23_RS11430, SPAR23_RS11440, SPAR23_RS11435, 760764.3.1026_18.peg, SPAR23_RS05715, 760764.3.456.peg, SPAR23_RS07780, 760764.3.2243_25.peg, 760764.3.2244_43.peg, 760764.3.2245_44.peg, SPAR23_RS12330, SPAR23_RS11065, 760764.3.1830.peg, SPAR23_RS14255, SPAR23_RS14250, 760764.3.2194.peg